Cardiolipin Biosynthesis CL(15:0/17:0/i-21:0/a-25:0) (SMP0205112)

Organism: Homo sapiens
Category: Metabolite Pathway / Metabolic

Description
Cardiolipin (CL) is an important component of the inner mitochondrial membrane where it constitutes about 20% of the total lipid composition. It is essential for the optimal function of numerous enzymes that are involved in mitochondrial energy metabolism (Wikipedia). Cardiolipin biosynthesis occurs mainly in the mitochondria, but there also exists an alternative synthesis route for CDP-diacylglycerol that takes place in the endoplasmic reticulum. This second route may supplement this pathway. All membrane-localized enzymes are coloured dark green in the image. First, dihydroxyacetone phosphate (or glycerone phosphate) from glycolysis is used by the cytosolic enzyme glycerol-3-phosphate dehydrogenase [NAD(+)] to synthesize sn-glycerol 3-phosphate. Second, the mitochondrial outer membrane enzyme glycerol-3-phosphate acyltransferase esterifies an acyl-group to the sn-1 position of sn-glycerol 3-phosphate to form 1-acyl-sn-glycerol 3-phosphate (lysophosphatidic acid or LPA). Third, the enzyme 1-acyl-sn-glycerol-3-phosphate acyltransferase converts LPA into phosphatidic acid (PA or 1,2-diacyl-sn-glycerol 3-phosphate) by esterifying an acyl-group to the sn-2 position of the glycerol backbone. PA is then transferred to the inner mitochondrial membrane to continue cardiolipin synthesis. Fourth, magnesium-dependent phosphatidate cytidylyltransferase catalyzes the conversion of PA into CDP-diacylglycerol. Fifth, CDP-diacylglycerol--glycerol-3-phosphate 3-phosphatidyltransferase synthesizes phosphatidylglycerophosphate (PGP). Sixth, phosphatidylglycerophosphatase and protein-tyrosine phosphatase dephosphorylates PGP to form phosphatidylglycerol (PG). Last, cardiolipin synthase catalyzes the synthesis of cardiolipin by transferring a phosphatidyl group from a second CDP-diacylglycerol to PG. It requires a divalent metal cation cofactor.

Reactions among these elements
1. Dihydroxyacetone phosphate + NADH => Glycerol 3-phosphate + NAD; catalysed by Glycerol-3-phosphate dehydrogenase [NAD(+)], cytoplasmic (GPD1)
2. Pentadecanoyl-CoA + Glycerol 3-phosphate => Coenzyme A + LysoPA(15:0/0:0); catalysed by Glycerol-3-phosphate acyltransferase (GPAM), glycerol-3-phosphate acyltransferase

Proteins
Glycerol-3-phosphate dehydrogenase [NAD(+)], cytoplasmic (GPD1, P21695); 1-Acyl-sn-glycerol-3-phosphate acyltransferase epsilon (AGPAT5, Q9NUQ2); Phosphatidate cytidylyltransferase 2 (CDS2, O95674); CDP-diacylglycerol--glycerol-3-phosphate 3-phosphatidyltransferase, mitochondrial (PGS1, Q32NB8); Phosphatidylglycerophosphatase and protein-tyrosine phosphatase 1 (PTPMT1, Q8WUK0); Cardiolipin synthase (CRLS1, Q9UJA2); Glycerol-3-phosphate acyltransferase

Genes in the diagram
GPAM

Metabolites
CDP-DG(i-21:0/a-25:0); Coenzyme A; Cytidine monophosphate; Cytidine triphosphate; Dihydroxyacetone phosphate; Glycerol 3-phosphate; Heptadecanoyl-CoA; Hydrogen Ion; LysoPA(15:0/0:0); NAD; NADH; Pentadecanoyl-CoA; PG(16:0/16:0); Phosphate; Pyrophosphate; Water

References
PMID 16678169, PMID 21173190, PMID 22409430, PMID 16460752, PMID 24549054, PMID 7772607, PMID 14702039, PMID 17974005